A KEGG organism pathway
Organism: Billgrantia diversa (Prokaryotes > Bacteria > other Gammaproteobacteria > Billgrantia) (part 8 of 9)
The steps and any description are KEGG's general ones. This genome's genes are matched to them by orthology.

## Further reactions
  UDP-N-acetylmuramoyl-L-alanyl-gamma-D-glutamyl-meso-2,6-diaminopimelate <=> UDP-N-acetylmuramoyl-L-alanyl-D-glutamyl-6-carboxy-L-lysyl-D-alanyl-D-alanine. ATP + UDP-N-acetylmuramoyl-L-alanyl-gamma-D-glutamyl-meso-2,6-diaminopimelate + D-Alanyl-D-alanine <=> ADP + Orthophosphate + UDP-N-acetylmuramoyl-L-alanyl-D-glutamyl-6-carboxy-L-lysyl-D-alanyl-D-alanine (R04617, EC 6.3.2.10). Catalysed by UDP-N-acetylmuramoyl-tripeptide--D-alanyl-D-alanine ligase: murF (HNO52_13220).
  UDP-N-acetylmuramoyl-L-alanyl-D-glutamyl-6-carboxy-L-lysyl-D-alanyl-D-alanine <=> Undecaprenyl-diphospho-N-acetylmuramoyl-L-alanyl-D-glutamyl-meso-2,6-diaminopimeloyl-D-alanyl-D-alanine. UDP-N-acetylmuramoyl-L-alanyl-D-glutamyl-6-carboxy-L-lysyl-D-alanyl-D-alanine + di-trans,poly-cis-Undecaprenyl phosphate <=> UMP + Undecaprenyl-diphospho-N-acetylmuramoyl-L-alanyl-D-glutamyl-meso-2,6-diaminopimeloyl-D-alanyl-D-alanine (R05630, EC 2.7.8.13). Catalysed by phospho-N-acetylmuramoyl-pentapeptide-transferase: HNO52_13215.
  Undecaprenyl-diphospho-N-acetylmuramoyl-L-alanyl-D-glutamyl-meso-2,6-diaminopimeloyl-D-alanyl-D-alanine <=> Undecaprenyl-diphospho-N-acetylmuramoyl-(N-acetylglucosamine)-L-alanyl-D-glutamyl-meso-2,6-diaminopimeloyl-D-alanyl-D-alanine. Undecaprenyl-diphospho-N-acetylmuramoyl-L-alanyl-D-glutamyl-meso-2,6-diaminopimeloyl-D-alanyl-D-alanine + UDP-N-acetyl-alpha-D-glucosamine <=> Undecaprenyl-diphospho-N-acetylmuramoyl-(N-acetylglucosamine)-L-alanyl-D-glutamyl-meso-2,6-diaminopimeloyl-D-alanyl-D-alanine + UDP (R05032, EC 2.4.1.227). Catalysed by UDP-N-acetylglucosamine--N-acetylmuramyl-(pentapeptide) pyrophosphoryl-undecaprenol N-acetylglucosamine transferase: murG (HNO52_13200).
  UDP-glucose <=> D-Glucose 1-phosphate. UDP-glucose + H2O <=> UMP + D-Glucose 1-phosphate (R00287, EC 3.6.1.9). Catalysed by nucleoside triphosphate diphosphatase: mazG.
  Sucrose <=> D-Glucose + D-Fructose. Sucrose + H2O <=> D-Fructose + D-Glucose (R00801, EC 3.2.1.20). Catalysed by alpha-glucosidase: HNO52_15860, HNO52_17230.
  D-Glucuronolactone <=> D-Glucarate. D-Glucuronolactone + NAD+ + 2 H2O <=> D-Glucarate + NADH + H+ (R02957, EC 1.2.1.3). Catalysed by aldehyde dehydrogenase (NAD+): HNO52_11115.
  D-Glucarate <=> 5-Dehydro-4-deoxy-D-glucarate. D-Glucarate <=> 5-Dehydro-4-deoxy-D-glucarate + H2O (R02752, EC 4.2.1.40). Catalysed by glucarate dehydratase: gudD (HNO52_00180).
  5-Dehydro-4-deoxy-D-glucarate <=> 2,5-Dioxopentanoate. 5-Dehydro-4-deoxy-D-glucarate <=> 2,5-Dioxopentanoate + H2O + CO2 (R02279, EC 4.2.1.41). Catalysed by 5-dehydro-4-deoxyglucarate dehydratase: kdgD (HNO52_00185).
  D-Glucarate <=> 2-Dehydro-3-deoxy-D-glucarate. D-Glucarate <=> 2-Dehydro-3-deoxy-D-glucarate + H2O (R08056, EC 4.2.1.40). Catalysed by glucarate dehydratase: gudD.
  L-Arabinonate <=> 2-Dehydro-3-deoxy-L-arabinonate. L-Arabinonate <=> 2-Dehydro-3-deoxy-L-arabinonate + H2O (R02522, EC 4.2.1.25). Catalysed by L-arabonate dehydrase: HNO52_11070.
  O-Succinyl-L-homoserine <=> L-Homocysteine. O-Succinyl-L-homoserine + Hydrogen sulfide <=> L-Homocysteine + Succinate (R01288, EC 2.5.1.-). Catalysed by O-succinylhomoserine sulfhydrylase: HNO52_12600.
  Toluate <=> cis-1,2-Dihydroxy-4-methylcyclohexa-3,5-diene-1-carboxylate. Toluate + Oxygen + NADPH + H+ <=> cis-1,2-Dihydroxy-4-methylcyclohexa-3,5-diene-1-carboxylate + NADP+ (R05291, EC 1.14.12.-). Catalysed by benzoate/toluate 1,2-dioxygenase subunit alpha: HNO52_18720; benzoate/toluate 1,2-dioxygenase subunit beta: benB; benzoate/toluate 1,2-dioxygenase reductase component: HNO52_18710.
  cis-1,2-Dihydroxy-4-methylcyclohexa-3,5-diene-1-carboxylate <=> 4-Methylcatechol. cis-1,2-Dihydroxy-4-methylcyclohexa-3,5-diene-1-carboxylate + NADP+ <=> 4-Methylcatechol + CO2 + NADPH + H+ (R05293, EC 1.3.1.67). Catalysed by dihydroxycyclohexadiene carboxylate dehydrogenase: HNO52_18705.
  Indole-3-acetaldehyde <=> Indole-3-acetate. Indole-3-acetaldehyde + NAD+ + H2O <=> Indole-3-acetate + NADH + H+ (R02678, EC 1.2.1.3). Catalysed by aldehyde dehydrogenase (NAD+): HNO52_11115.
  (Indol-3-yl)acetamide <=> Indole-3-acetate. (Indol-3-yl)acetamide + H2O <=> Indole-3-acetate + Ammonia (R03096, EC 3.5.1.4). Catalysed by amidase: HNO52_14890, HNO52_16720.
  3-Indoleacetonitrile <=> Indole-3-acetate. 3-Indoleacetonitrile + 2 H2O <=> Indole-3-acetate + Ammonia (R03093, EC 3.5.5.1). Catalysed by nitrilase: HNO52_05525.
  4-Hydroxybenzoyl-CoA <=> 4-Hydroxybenzoate. 4-Hydroxybenzoyl-CoA + H2O <=> 4-Hydroxybenzoate + CoA (R01301, EC 3.1.2.23). Catalysed by 4-hydroxybenzoyl-CoA thioesterase: ybgC (HNO52_10525), HNO52_12250, HNO52_15085.
  3-Oxoadipate <=> 2-Maleylacetate. 3-Oxoadipate + NAD+ <=> 2-Maleylacetate + NADH + H+ (R02988, EC 1.3.1.32). Catalysed by maleylacetate reductase: HNO52_19095.
  3-Oxoadipate <=> 2-Maleylacetate. 3-Oxoadipate + NADP+ <=> 2-Maleylacetate + NADPH + H+ (R02989, EC 1.3.1.32). Catalysed by maleylacetate reductase: HNO52_19095.
  L-Formylkynurenine <=> Formylanthranilate. L-Formylkynurenine + H2O <=> Formylanthranilate + L-Alanine (R03936, EC 3.7.1.3). Catalysed by kynureninase: kynU.
  Formylanthranilate <=> Anthranilate. Formylanthranilate + H2O <=> Formate + Anthranilate (R00988, EC 3.5.1.9). Catalysed by arylformamidase: kynB.
  Anthranilate <=> L-Kynurenine. L-Kynurenine + H2O <=> Anthranilate + L-Alanine (R00987, EC 3.7.1.3). Catalysed by kynureninase: kynU.
  3-Hydroxyanthranilate <=> Cinnavalininate. 2 3-Hydroxyanthranilate + 4 Oxygen <=> Cinnavalininate + 2 Superoxide + 2 Hydrogen peroxide + 2 H+ (R02670, EC 1.11.1.21, 1.11.1.6). Catalysed by catalase: katE; catalase-peroxidase: katG.
  Nicotinate D-ribonucleotide <=> Nicotinate. Nicotinate D-ribonucleotide + Diphosphate + ADP + Orthophosphate <=> Nicotinate + 5-Phospho-alpha-D-ribose 1-diphosphate + ATP + H2O + H+ (R01724, EC 6.3.4.21). Catalysed by nicotinate phosphoribosyltransferase: pncB (HNO52_05570).
  Nicotinate D-ribonucleotide <=> Deamino-NAD+. Deamino-NAD+ + H2O <=> AMP + Nicotinate D-ribonucleotide (R03004, EC 3.6.1.22, 3.6.1.9). Catalysed by NAD+ diphosphatase: nudC (HNO52_10155); nucleoside triphosphate diphosphatase: mazG.
  Nicotinate D-ribonucleotide <=> Nicotinate D-ribonucleoside. Nicotinate D-ribonucleotide + H2O <=> Nicotinate D-ribonucleoside + Orthophosphate (R03346, EC 3.1.3.5). Catalysed by 5'/3'-nucleotidase: surE.
  Nicotinate D-ribonucleoside <=> Nicotinate. Nicotinate D-ribonucleoside + Orthophosphate <=> Nicotinate + alpha-D-Ribose 1-phosphate + H+ (R02295, EC 2.4.2.1). Catalysed by purine-nucleoside phosphorylase: deoD.
  NAD+ <=> NADP+. ATP + NAD+ <=> ADP + NADP+ (R00104, EC 2.7.1.23). Catalysed by NAD+ kinase: HNO52_13905.
  NAD+ <=> NADP+. NADPH + NAD+ <=> NADP+ + NADH (R00112, EC 1.6.1.1). Catalysed by NAD(P) transhydrogenase: sthA (HNO52_12850).
  NAD+ <=> Nicotinamide. NAD+ + Histone N6-acetyl-L-lysine + H2O <=> Nicotinamide + Histone-L-lysine + O-Acetyl-ADP-ribose + H+ (R10633, EC 2.3.1.286). Catalysed by NAD-dependent protein deacetylase/lipoamidase: HNO52_17665.
  NAD+ <=> Nicotinamide. NAD+ + Protein N6-acetyl-L-lysine + H2O <=> Nicotinamide + Protein lysine + O-Acetyl-ADP-ribose + H+ (R10634, EC 2.3.1.286). Catalysed by NAD-dependent protein deacetylase/lipoamidase: HNO52_17665.
  NAD+ <=> NADP+. NADPH + NAD+ + H+ <=> NADP+ + NADH + H+ (R13176, EC 7.1.1.1). Catalysed by proton-translocating NAD(P)+ transhydrogenase subunit alpha: HNO52_14510; proton-translocating NAD(P)+ transhydrogenase subunit beta: HNO52_14505.
  dGDP <=> dGTP. dGTP + Pyruvate <=> dGDP + Phosphoenolpyruvate (R01858, EC 2.7.1.40). Catalysed by pyruvate kinase: pyk.
  dGDP <=> dGMP. ATP + dGMP <=> ADP + dGDP (R02090, EC 2.7.4.8). Catalysed by guanylate kinase: gmk.
  dCDP <=> dCMP. ATP + dCMP <=> ADP + dCDP (R01665, EC 2.7.4.25). Catalysed by CMP/dCMP kinase: cmk.
  4-Methyl-2-oxopentanoate <=> L-Leucine. L-Leucine + H2O + NAD+ <=> 4-Methyl-2-oxopentanoate + Ammonia + NADH + H+ (R01088, EC 1.4.1.9). Catalysed by leucine dehydrogenase: HNO52_10575.
  Links Enzyme N6-(lipoyl)lysine + 4-Methyl-2-oxopentanoate and [Dihydrolipoyllysine-residue (2-methylpropanoyl)transferase] S-(3-methylbutanoyl)dihydrolipoyllysine. 4-Methyl-2-oxopentanoate + Enzyme N6-(lipoyl)lysine <=> [Dihydrolipoyllysine-residue (2-methylpropanoyl)transferase] S-(3-methylbutanoyl)dihydrolipoyllysine + CO2 (R01702, EC 1.2.4.4). Catalysed by 2-oxoisovalerate dehydrogenase E1 component subunit alpha: HNO52_09915; 2-oxoisovalerate dehydrogenase E1 component subunit beta: HNO52_09920; 2-oxoisovalerate dehydrogenase E1 component: pdhA, HNO52_14190.
  GDP-D-mannuronate <=> (beta-D-Mannuronate)n. GDP-D-mannuronate + (beta-D-Mannuronate)n <=> (beta-D-Mannuronate)n + GDP (R08692, EC 2.4.1.33). Catalysed by mannuronan synthase: HNO52_14610; mannuronan synthase: HNO52_14615.
  (Alginate)n <=> Oligouronide with 4-deoxy-alpha-L-erythro-hex-4-enopyranuronosyl group (R03706, EC 4.2.2.3). Catalysed by poly(beta-D-mannuronate) lyase: HNO52_14640.
  L-Alanine <=> Pyruvate. L-Alanine + NAD+ + H2O <=> Pyruvate + Ammonia + NADH + H+ (R00396, EC 1.4.1.1). Catalysed by alanine dehydrogenase: ald (HNO52_02495).
  L-Alanine <=> D-Alanine (R00401, EC 5.1.1.1). Catalysed by alanine racemase: alr (HNO52_15390).
  (1R,6S)-1,6-Dihydroxycyclohexa-2,4-diene-1-carboxylate <=> Benzoate. Benzoate + NADPH + H+ + Oxygen <=> (1R,6S)-1,6-Dihydroxycyclohexa-2,4-diene-1-carboxylate + NADP+ (R05622, EC 1.14.12.10). Catalysed by benzoate/toluate 1,2-dioxygenase subunit alpha: HNO52_18720; benzoate/toluate 1,2-dioxygenase subunit beta: benB; benzoate/toluate 1,2-dioxygenase reductase component: HNO52_18710.
  Formate <=> CO2. Formate + NAD+ <=> H+ + CO2 + NADH (R00519, EC 1.17.1.9). Catalysed by formate dehydrogenase major subunit: fdhF (HNO52_14320), fdnG (HNO52_20155), fdhF (HNO52_20205); formate dehydrogenase iron-sulfur subunit: fdxH (HNO52_20160), HNO52_20210; formate dehydrogenase subunit delta: HNO52_20195; formate dehydrogenase subunit gamma: HNO52_20165, HNO52_20215.
  4-Guanidinobutanamide <=> 4-Guanidinobutanoate. 4-Guanidinobutanamide + H2O <=> 4-Guanidinobutanoate + Ammonia (R03180, EC 3.5.1.4). Catalysed by amidase: HNO52_14890, HNO52_16720.
  4-Guanidinobutanoate <=> 4-Aminobutanoate. 4-Guanidinobutanoate + H2O <=> 4-Aminobutanoate + Urea (R01990, EC 3.5.3.7). Catalysed by guanidinobutyrase: speB (HNO52_09725).
  L-Arginine <=> D-Arginine (R00567, EC 5.1.1.10). Catalysed by amino-acid racemase: HNO52_03590.
  4-Guanidinobutanal <=> 4-Guanidinobutanoate. 4-Guanidinobutanal + NAD+ + H2O <=> 4-Guanidinobutanoate + NADH + H+ (R03177, EC 1.2.1.54). Catalysed by 4-guanidinobutyraldehyde dehydrogenase / NAD-dependent aldehyde dehydrogenase: HNO52_13535.
  L-Arginine <=> 5-Guanidino-2-oxopentanoate. L-Arginine + Pyruvate <=> 5-Guanidino-2-oxopentanoate + L-Alanine (R08197, EC 2.6.1.84). Catalysed by arginine:pyruvate transaminase: HNO52_05360.
  Indole <=> L-Tryptophan. L-Serine + Indole <=> L-Tryptophan + H2O (R00674, EC 4.2.1.20). Catalysed by tryptophan synthase alpha chain: HNO52_03910, HNO52_12630; tryptophan synthase beta chain: trpB.
  3-Dehydroshikimate <=> Shikimate. Shikimate + PQQ <=> 3-Dehydroshikimate + PQQH2 (R02415, EC 1.1.5.8). Catalysed by quinate dehydrogenase (quinone): HNO52_19805.
  Pyridoxal phosphate <=> Pyridoxamine phosphate. Pyridoxamine phosphate + H2O + Oxygen <=> Pyridoxal phosphate + Ammonia + Hydrogen peroxide (R00277, EC 1.4.3.5). Catalysed by pyridoxamine 5'-phosphate oxidase: pdxH.
  D-Gluconic acid <=> D-Glucono-1,5-lactone. D-Glucono-1,5-lactone + H2O <=> D-Gluconic acid (R01519, EC 3.1.1.17). Catalysed by gluconolactonase: HNO52_01295.
  D-Gluconic acid <=> 6-Phospho-D-gluconate. ATP + D-Gluconic acid <=> ADP + 6-Phospho-D-gluconate (R01737, EC 2.7.1.12). Catalysed by gluconokinase: HNO52_08415.
  2-Dehydro-3-deoxy-D-gluconate <=> (4S)-4,6-Dihydroxy-2,5-dioxohexanoate. 2-Dehydro-3-deoxy-D-gluconate + NAD+ <=> (4S)-4,6-Dihydroxy-2,5-dioxohexanoate + NADH + H+ (R01542, EC 1.1.1.127). Catalysed by 2-dehydro-3-deoxy-D-gluconate 5-dehydrogenase: kduD (HNO52_10995).
  O-Phospho-L-serine <=> L-Cysteine. O-Phospho-L-serine + Hydrogen sulfide <=> L-Cysteine + Orthophosphate (R07274, EC 2.5.1.47). Catalysed by cysteine synthase: cysK.
  Thiamine <=> 5-(2-Hydroxyethyl)-4-methylthiazole + 4-Amino-5-hydroxymethyl-2-methylpyrimidine. Thiamine + H2O <=> 4-Amino-5-hydroxymethyl-2-methylpyrimidine + 5-(2-Hydroxyethyl)-4-methylthiazole + H+ (R02133, EC 3.5.99.2). Catalysed by thiaminase (transcriptional activator TenA): tenA (HNO52_06255).
  4-Amino-5-aminomethyl-2-methylpyrimidine <=> 4-Amino-5-hydroxymethyl-2-methylpyrimidine. 4-Amino-5-aminomethyl-2-methylpyrimidine + H2O <=> 4-Amino-5-hydroxymethyl-2-methylpyrimidine + Ammonia (R09993, EC 3.5.99.2). Catalysed by thiaminase (transcriptional activator TenA): tenA.
  Thymine <=> Thymidine. Thymidine + Orthophosphate <=> Thymine + 2-Deoxy-D-ribose 1-phosphate (R01570, EC 2.4.2.4). Catalysed by thymidine phosphorylase: deoA (HNO52_00750), HNO52_14105.
  dTTP <=> dTMP. dTTP + H2O <=> dTMP + Diphosphate (R11323, EC 3.6.1.9, 3.6.1.-). Catalysed by nucleoside triphosphate diphosphatase: mazG; nucleoside triphosphate pyrophosphatase: maf.
  dTMP <=> Thymine. dTMP + H2O <=> Thymine + 2-Deoxy-D-ribose 1-phosphate (R12956, EC 3.2.2.10). Catalysed by pyrimidine/purine-5'-nucleotide nucleosidase: HNO52_10865.
  Thymidine <=> dTMP. dTMP + H2O <=> Thymidine + Orthophosphate (R01569, EC 3.1.3.5). Catalysed by 5'/3'-nucleotidase: surE.
  7,8-Diaminononanoate <=> 8-Amino-7-(carboxyamino)nonanoate. 7,8-Diaminononanoate + CO2 <=> 8-Amino-7-(carboxyamino)nonanoate (R12933, EC 6.3.3.3). Catalysed by dethiobiotin synthetase: bioD.
  3-Hydroxypimeloyl-CoA <=> 3-Oxopimeloyl-CoA. 3-Hydroxypimeloyl-CoA + NAD+ <=> 3-Oxopimeloyl-CoA + NADH + H+ (R05305, EC 1.1.1.35). Catalysed by 3-hydroxyacyl-CoA dehydrogenase / enoyl-CoA hydratase / 3-hydroxybutyryl-CoA epimerase / enoyl-CoA isomerase: fadB; 3-hydroxyacyl-CoA dehydrogenase: HNO52_10060.
  3-Oxopimeloyl-CoA <=> Glutaryl-CoA. 3-Oxopimeloyl-CoA + CoA <=> Glutaryl-CoA + Acetyl-CoA (R05586, EC 2.3.1.16). Catalysed by acetyl-CoA acyltransferase: HNO52_07410, fadA.
  Biotin <=> Biotinyl-5'-AMP. ATP + Biotin <=> Diphosphate + Biotinyl-5'-AMP (R01074, EC 6.3.4.15). Catalysed by BirA family transcriptional regulator, biotin operon repressor / biotin---[acetyl-CoA-carboxylase] ligase: HNO52_18475.
  Biotinyl-5'-AMP <=> Holo-[carboxylase]. Biotinyl-5'-AMP + Apo-[carboxylase] <=> AMP + Holo-[carboxylase] (R05145, EC 6.3.4.15). Catalysed by BirA family transcriptional regulator, biotin operon repressor / biotin---[acetyl-CoA-carboxylase] ligase: HNO52_18475.
  (S)-Allantoin <=> (R)(-)-Allantoin (R03925, EC 5.1.99.3). Catalysed by allantoin racemase: HNO52_16090.
  Allantoate <=> (S)-Ureidoglycine. Allantoate + H2O <=> (S)-Ureidoglycine + Ammonia + CO2 (R02423, EC 3.5.3.9). Catalysed by allantoate deiminase: HNO52_16980.
  (S)-Ureidoglycine <=> (S)-Ureidoglycolate. (S)-Ureidoglycine + H2O <=> (S)-Ureidoglycolate + Ammonia (R05554, EC 3.5.3.26). Catalysed by (S)-ureidoglycine aminohydrolase: HNO52_16080.
  (S)-Ureidoglycolate <=> Urea. (S)-Ureidoglycolate <=> Glyoxylate + Urea (R00776, EC 4.3.2.3). Catalysed by ureidoglycolate lyase: HNO52_16075.
  HCO3- <=> CO2. HCO3- + H+ <=> CO2 + H2O (R10092, EC 4.2.1.1). Catalysed by carbonic anhydrase: can (HNO52_10405).
  alpha-Maltose 1-phosphate <=> Amylose. alpha-Maltose 1-phosphate + Amylose(n) <=> Orthophosphate + Amylose(n+2) (R09994, EC 2.4.99.16). Catalysed by starch synthase (maltosyl-transferring): HNO52_15725.
  Starch <=> Dextrin. Starch <=> Dextrin + Maltose (R02112, EC 3.2.1.1). Catalysed by maltose alpha-D-glucosyltransferase / alpha-amylase: treS (HNO52_15730).
  Maltodextrin <=> Maltose. Maltodextrin + H2O <=> Maltose (R11262, EC 3.2.1.1). Catalysed by maltose alpha-D-glucosyltransferase / alpha-amylase: treS.
  Maltose <=> D-Glucose. Maltose + H2O <=> 2 D-Glucose (R00028, EC 3.2.1.20). Catalysed by alpha-glucosidase: HNO52_15860, HNO52_17230.
  Maltose <=> alpha,alpha-Trehalose (R01557, EC 5.4.99.16). Catalysed by maltose alpha-D-glucosyltransferase / alpha-amylase: treS.
  Maltose <=> D-Glucose. Amylose + n D-Glucose <=> n Maltose (R05196, EC 2.4.1.25). Catalysed by 4-alpha-glucanotransferase: malQ.
  Tetrahydrobiopterin <=> 4a-Hydroxytetrahydrobiopterin. L-Phenylalanine + Tetrahydrobiopterin + Oxygen <=> L-Tyrosine + 4a-Hydroxytetrahydrobiopterin (R07211, EC 1.14.16.1). Catalysed by phenylalanine-4-hydroxylase: HNO52_08960.
  4a-Hydroxytetrahydrobiopterin <=> Dihydrobiopterin. 4a-Hydroxytetrahydrobiopterin <=> Dihydrobiopterin + H2O (R04734, EC 4.2.1.96). Catalysed by 4a-hydroxytetrahydrobiopterin dehydratase: HNO52_08955.
  Tetrahydrobiopterin <=> 7,8-Dihydrobiopterin. Tetrahydrobiopterin + NADP+ <=> 7,8-Dihydrobiopterin + NADPH + H+ (R11765, EC 1.5.1.3). Catalysed by dihydrofolate reductase: HNO52_14965.
  O-Acetyl-L-serine <=> S-Sulfo-L-cysteine. O-Acetyl-L-serine + Thiosulfate <=> S-Sulfo-L-cysteine + Acetate (R03132, EC 2.5.1.144). Catalysed by S-sulfo-L-cysteine synthase (O-acetyl-L-serine-dependent): cysM (HNO52_08110).
  Ectoine <=> 5-Hydroxyectoine. Ectoine + 2-Oxoglutarate + Oxygen <=> 5-Hydroxyectoine + Succinate + CO2 (R08050, EC 1.14.11.55). Catalysed by ectoine hydroxylase: thpD (HNO52_14120), thpD (HNO52_19315).
  Reduced FMN <=> Prenylated FMNH2. Dimethylallyl phosphate + Reduced FMN <=> Prenylated FMNH2 + Orthophosphate (R11225, EC 2.5.1.129). Catalysed by flavin prenyltransferase: HNO52_13040.
  Formaldehyde <=> Formate. Formaldehyde + NAD+ + H2O <=> Formate + NADH + H+ (R00604, EC 1.2.1.46). Catalysed by glutathione-independent formaldehyde dehydrogenase: fdhA (HNO52_20240).
  S-(Hydroxymethyl)glutathione <=> S-Formylglutathione. S-(Hydroxymethyl)glutathione + NAD+ <=> S-Formylglutathione + NADH + H+ (R06983, EC 1.1.1.284). Catalysed by S-(hydroxymethyl)glutathione dehydrogenase / alcohol dehydrogenase: HNO52_04835.
  S-Formylglutathione <=> Formate. S-Formylglutathione + H2O <=> Formate + Glutathione (R00527, EC 3.1.2.12). Catalysed by S-formylglutathione hydrolase: fghA (HNO52_04840).
  D-Galacturonate <=> D-Galactaro-1,5-lactone. D-Galacturonate + NAD+ <=> D-Galactaro-1,5-lactone + NADH + H+ (R10841, EC 1.1.1.203). Catalysed by uronate dehydrogenase: HNO52_00215.
  D-Galactaro-1,5-lactone <=> D-Galactaro-1,4-lactone (R10846, EC 5.4.1.4). Catalysed by D-galactarolactone isomerase: HNO52_00210.
  D-Galactaro-1,4-lactone <=> 5-Dehydro-4-deoxy-D-glucarate (R10847, EC 5.5.1.27). Catalysed by D-galactarolactone cycloisomerase: HNO52_00205.
  Molybdoenzyme molybdenum cofactor <=> Guanylyl molybdenum cofactor. Molybdoenzyme molybdenum cofactor + GTP <=> Guanylyl molybdenum cofactor + Diphosphate (R11581, EC 2.7.7.77). Catalysed by molybdenum cofactor guanylyltransferase: mobA (HNO52_09245).
  Molybdoenzyme molybdenum cofactor <=> Cytidylyl molybdenum cofactor. Molybdoenzyme molybdenum cofactor + CTP <=> Cytidylyl molybdenum cofactor + Diphosphate (R11582, EC 2.7.7.76). Catalysed by molybdenum cofactor cytidylyltransferase: HNO52_05140, HNO52_08240.
  5-Oxoproline <=> L-Glutamate. ATP + 5-Oxoproline + 2 H2O <=> ADP + Orthophosphate + L-Glutamate (R00251, EC 3.5.2.9). Catalysed by 5-oxoprolinase (ATP-hydrolysing) subunit A: HNO52_09960; 5-oxoprolinase (ATP-hydrolysing) subunit B: HNO52_09965.
  Propanoate <=> Propanoyl-CoA. ATP + Propanoate + CoA <=> ADP + Orthophosphate + Propanoyl-CoA (R00920, EC 6.2.1.13). Catalysed by acetate---CoA ligase (ADP-forming): HNO52_11355, HNO52_13740.
  Propanoate <=> Propanoyl-CoA. ATP + Propanoate + CoA <=> AMP + Diphosphate + Propanoyl-CoA (R00925, EC 6.2.1.1, 6.2.1.17). Catalysed by acetyl-CoA synthetase: acs, HNO52_07640, acsA; propionyl-CoA synthetase: HNO52_10175.
  Propanoate <=> Propanoyl-CoA. Acetyl-CoA + Propanoate <=> Acetate + Propanoyl-CoA (R00928, EC 2.8.3.1). Catalysed by propionate CoA-transferase: HNO52_07180, HNO52_18850.
  Propanoate <=> Propanoyl phosphate. ATP + Propanoate <=> ADP + Propanoyl phosphate (R01353, EC 2.7.2.1). Catalysed by acetate kinase: HNO52_06230, HNO52_08435.
  D-Tagatose 6-phosphate <=> D-Tagatose 1,6-bisphosphate. D-Tagatose 6-phosphate + ATP <=> D-Tagatose 1,6-bisphosphate + ADP (R03236, EC 2.7.1.11). Catalysed by ATP-dependent phosphofructokinase / diphosphate-dependent phosphofructokinase: HNO52_13050.
  myo-Inositol 4-phosphate <=> myo-Inositol. myo-Inositol 4-phosphate + H2O <=> myo-Inositol + Orthophosphate (R01186, EC 3.1.3.25). Catalysed by myo-inositol-1(or 4)-monophosphatase: HNO52_10675, HNO52_17495.
  Agmatine <=> N-Carbamoylputrescine. Agmatine + H2O <=> N-Carbamoylputrescine + Ammonia (R01416, EC 3.5.3.12). Catalysed by agmatine deiminase: HNO52_07705.
  N-Carbamoylputrescine <=> Putrescine. N-Carbamoylputrescine + H2O <=> Putrescine + CO2 + Ammonia (R01152, EC 3.5.1.53). Catalysed by N-carbamoylputrescine amidase: HNO52_07700.
  4-Aminobutyraldehyde <=> 4-Aminobutanoate. 4-Aminobutyraldehyde + NADP+ + H2O <=> 4-Aminobutanoate + NADPH + H+ (R01986, EC 1.2.1.3). Catalysed by aldehyde dehydrogenase (NAD+): HNO52_11115.
  4-Aminobutyraldehyde <=> 4-Aminobutanoate. 4-Aminobutyraldehyde + NAD+ + H2O <=> 4-Aminobutanoate + NADH + H+ (R02549, EC 1.2.1.3, 1.2.1.-). Catalysed by aldehyde dehydrogenase (NAD+): HNO52_11115; 4-guanidinobutyraldehyde dehydrogenase / NAD-dependent aldehyde dehydrogenase: HNO52_13535.
  Putrescine <=> 4-Aminobutyraldehyde. Putrescine + Pyruvate <=> 4-Aminobutyraldehyde + L-Alanine (R08714, EC 2.6.1.113). Catalysed by putrescine---pyruvate transaminase: HNO52_01360, HNO52_13540.
  Agmatine <=> N1-[(S)-3-amino-3-carboxypropyl]agmatine. N1-[(S)-3-amino-3-carboxypropyl]agmatine + NADP+ + H2O <=> Agmatine + L-Aspartate 4-semialdehyde + NADPH + H+ (R13291, EC 1.5.1.55). Catalysed by carboxyaminopropylagmatine dehydrogenase: HNO52_19750.
  N1-[(S)-3-amino-3-carboxypropyl]agmatine <=> N1-(3-Aminopropyl)agmatine. N1-[(S)-3-amino-3-carboxypropyl]agmatine <=> N1-(3-Aminopropyl)agmatine + CO2 (R13284, EC 4.1.1.127). Catalysed by carboxyaminopropylagmatine decarboxylase: nspC (HNO52_19755).
  5-Hydroxy-N-formylkynurenine <=> 5-Hydroxykynurenine. 5-Hydroxy-N-formylkynurenine + H2O <=> 5-Hydroxykynurenine + Formate (R04911, EC 3.5.1.9). Catalysed by arylformamidase: kynB.
  3,4-Dihydroxymandelaldehyde <=> 3,4-Dihydroxyphenylethyleneglycol. 3,4-Dihydroxyphenylethyleneglycol + NAD+ <=> 3,4-Dihydroxymandelaldehyde + NADH + H+ (R04880, EC 1.1.1.1). Catalysed by S-(hydroxymethyl)glutathione dehydrogenase / alcohol dehydrogenase: HNO52_04835; alcohol dehydrogenase, propanol-preferring: HNO52_13880.
  Creatine <=> Sarcosine. Creatine + H2O <=> Sarcosine + Urea (R01566, EC 3.5.3.3). Catalysed by creatinase: HNO52_01075.
  Creatinine <=> Creatine. Creatinine + H2O <=> Creatine (R01884, EC 3.5.2.10). Catalysed by creatinine amidohydrolase: HNO52_03370.
  Creatinine <=> N-Methylhydantoin. Creatinine + H2O <=> N-Methylhydantoin + Ammonia (R02922, EC 3.5.4.21). Catalysed by cytosine/creatinine deaminase: HNO52_16935.
  L-Glutamate 5-semialdehyde <=> L-Glutamate. L-Glutamate 5-semialdehyde + NAD+ + H2O <=> L-Glutamate + NADH + H+ (R00245, EC 1.2.1.88). Catalysed by RHH-type transcriptional regulator, proline utilization regulon repressor / proline dehydrogenase / delta 1-pyrroline-5-carboxylate dehydrogenase: putA.
  3'-Phosphoadenylyl sulfate <=> Adenylyl sulfate. 3'-Phosphoadenylyl sulfate + H2O <=> Adenylyl sulfate + Orthophosphate (R00508, EC 3.1.3.7). Catalysed by 3'(2'), 5'-bisphosphate nucleotidase: cysQ (HNO52_02125), cysQ (HNO52_11185).
  Galactitol <=> D-Tagatose. Galactitol + NAD+ <=> D-Tagatose + NADH + H+ (R02928, EC 1.1.1.16). Catalysed by galactitol 2-dehydrogenase / sorbitol dehydrogenase: HNO52_06525.
  D-Galactose <=> D-Galactono-1,4-lactone. D-Galactose + NAD+ <=> D-Galactono-1,4-lactone + NADH + H+ (R01094, EC 1.1.1.48). Catalysed by D-galactose 1-dehydrogenase: HNO52_06075.
  D-Galactose <=> D-Galactono-1,4-lactone. D-Galactose + NADP+ <=> D-Galactono-1,4-lactone + NADPH + H+ (R01097, EC 1.1.1.48). Catalysed by D-galactose 1-dehydrogenase: HNO52_06075.
  sn-Glycerol 3-phosphate <=> Glycerone phosphate. sn-Glycerol 3-phosphate + NAD+ <=> Glycerone phosphate + NADH + H+ (R00842, EC 1.1.1.94). Catalysed by glycerol-3-phosphate dehydrogenase (NAD(P)+): HNO52_14500.
  sn-Glycerol 3-phosphate <=> Glycerone phosphate. sn-Glycerol 3-phosphate + NADP+ <=> Glycerone phosphate + NADPH + H+ (R00844, EC 1.1.1.94). Catalysed by glycerol-3-phosphate dehydrogenase (NAD(P)+): HNO52_14500.
  sn-Glycerol 3-phosphate <=> Glycerol. ATP + Glycerol <=> ADP + sn-Glycerol 3-phosphate (R00847, EC 2.7.1.30). Catalysed by glycerol kinase: glpK (HNO52_09170).
  sn-Glycerol 3-phosphate <=> Glycerone phosphate. sn-Glycerol 3-phosphate + FAD <=> Glycerone phosphate + FADH2 (R00848, EC 1.1.5.3). Catalysed by glycerol-3-phosphate dehydrogenase: glpD (HNO52_09160), HNO52_13915.
  sn-Glycerol 3-phosphate <=> 1-Acyl-sn-glycerol 3-phosphate. Acyl phosphate + sn-Glycerol 3-phosphate <=> 1-Acyl-sn-glycerol 3-phosphate + Orthophosphate (R12241, EC 2.3.1.275). Catalysed by acyl phosphate:glycerol-3-phosphate acyltransferase: plsY (HNO52_04765).
  1-Organyl-2-lyso-sn-glycero-3-phosphocholine <=> 1-Radyl-2-acyl-sn-glycero-3-phosphocholine. 1-Radyl-2-acyl-sn-glycero-3-phosphocholine + H2O <=> 1-Organyl-2-lyso-sn-glycero-3-phosphocholine + Carboxylate (R07387, EC 3.1.1.4). Catalysed by phospholipase A1/A2: HNO52_07350.
  1,2-Diacyl-sn-glycerol <=> Phosphatidate. ATP + 1,2-Diacyl-sn-glycerol <=> ADP + Phosphatidate (R02240, EC 2.7.1.107). Catalysed by diacylglycerol kinase (ATP): HNO52_19125.
  CDP-diacylglycerol <=> Phosphatidylglycerophosphate. CDP-diacylglycerol + sn-Glycerol 3-phosphate <=> CMP + Phosphatidylglycerophosphate (R01801, EC 2.7.8.5). Catalysed by CDP-diacylglycerol---glycerol-3-phosphate 3-phosphatidyltransferase: pgsA (HNO52_12490).
  Phosphatidylglycerophosphate <=> Phosphatidylglycerol. Phosphatidylglycerophosphate + H2O <=> Phosphatidylglycerol + Orthophosphate (R02029, EC 3.1.3.27). Catalysed by phosphatidylglycerophosphatase A: HNO52_15195.
  Cardiolipin <=> Phosphatidylglycerol. 2 Phosphatidylglycerol <=> Cardiolipin + Glycerol (R07390, EC 2.7.8.-). Catalysed by cardiolipin synthase A/B: HNO52_04240, cls (HNO52_10595), clsB (HNO52_16995), HNO52_17850.
  Cardiolipin <=> Phosphatidylglycerol. Phosphatidylglycerol + Phosphatidylethanolamine <=> Cardiolipin + Ethanolamine (R11062, EC 2.7.8.-). Catalysed by cardiolipin synthase C: HNO52_17955.
  D-Glucose 6-phosphate <=> D-Glucose. ATP + D-Glucose <=> ADP + D-Glucose 6-phosphate (R00299, EC 2.7.1.2). Catalysed by glucokinase: glk.
  D-Glucose 6-phosphate <=> D-Fructose 6-phosphate (R00771, EC 5.3.1.9). Catalysed by glucose-6-phosphate isomerase: pgi.
  Glutathione <=> Cys-Gly. Glutathione + H2O <=> Cys-Gly + L-Glutamate (R00494, EC 3.4.19.13). Catalysed by gamma-glutamyltranspeptidase / glutathione hydrolase: HNO52_05455, ggt (HNO52_09420).
  Cys-Gly <=> Glycine + L-Cysteine. Cys-Gly + H2O <=> L-Cysteine + Glycine (R00899, EC 3.4.11.1, 3.4.11.2, 3.4.13.-). Catalysed by leucyl aminopeptidase: HNO52_17740; aminopeptidase N: pepN (HNO52_14575); dipeptidase D: pepD (HNO52_19250).
  Glutathione <=> (5-L-Glutamyl)-L-amino acid. Glutathione + L-Amino acid <=> Cys-Gly + (5-L-Glutamyl)-L-amino acid (R01262, EC 2.3.2.2). Catalysed by gamma-glutamyltranspeptidase / glutathione hydrolase: HNO52_05455, ggt.
  Glutathione <=> R-S-Glutathione. RX + Glutathione <=> Halide + R-S-Glutathione (R03522, EC 2.5.1.18). Catalysed by glutathione S-transferase: HNO52_03405, HNO52_13875, HNO52_18875.
  R-S-Glutathione <=> R-S-Cysteinylglycine. R-S-Glutathione + H2O <=> R-S-Cysteinylglycine + L-Glutamate (R03916, EC 2.3.2.2). Catalysed by gamma-glutamyltranspeptidase / glutathione hydrolase: HNO52_05455, ggt.
  R-S-Cysteinylglycine <=> S-Substituted L-cysteine. R-S-Cysteinylglycine + H2O <=> S-Substituted L-cysteine + Glycine (R04951, EC 3.4.11.1, 3.4.11.2, 3.4.13.-). Catalysed by leucyl aminopeptidase: HNO52_17740; aminopeptidase N: pepN; dipeptidase D: pepD.
  Glutathione disulfide <=> Glutathione. 2 Glutathione + NADP+ <=> Glutathione disulfide + NADPH + H+ (R00115, EC 1.8.1.7). Catalysed by glutathione reductase (NADPH): gorA (HNO52_10400).
  Glutathione <=> 5-Oxoproline + Cys-Gly. Glutathione <=> Cys-Gly + 5-Oxoproline (R11861, EC 4.3.2.7). Catalysed by glutathione-specific gamma-glutamylcyclotransferase: HNO52_16260.
  Glutathione disulfide <=> Glutathione. Hydrogen peroxide + 2 Glutathione <=> Glutathione disulfide + 2 H2O (R00274, EC 1.11.1.9). Catalysed by glutathione peroxidase: HNO52_17330.
  Glutathione disulfide <=> Glutathione. 2 Glutathione + ROOH <=> Glutathione disulfide + H2O + ROH (R12578, EC 1.11.1.27). Catalysed by glutaredoxin/glutathione-dependent peroxiredoxin: HNO52_05965.
  Tetrathionate <=> Thiosulfate. Tetrathionate + 2 e- <=> 2 Thiosulfate (R10150). Catalysed by tetrathionate reductase subunit A: ttrA (HNO52_16530); tetrathionate reductase subunit B: HNO52_16520; tetrathionate reductase subunit C: nrfD (HNO52_16525).
  Nitroalkane <=> Nitrite. Ethylnitronate + Oxygen + Reduced FMN <=> Acetaldehyde + Nitrite + FMN + H2O (R00025, EC 1.13.12.16). Catalysed by nitronate monooxygenase: HNO52_18590.
  (R)-Malate <=> Pyruvate. (R)-Malate + NAD+ <=> Pyruvate + CO2 + NADH + H+ (R00215, EC 1.1.1.83). Catalysed by tartrate dehydrogenase/decarboxylase / D-malate dehydrogenase: HNO52_00525, HNO52_16320.
  4-Hydroxy-2-oxoglutarate <=> Glyoxylate. 4-Hydroxy-2-oxoglutarate <=> Pyruvate + Glyoxylate (R00470, EC 4.1.3.42). Catalysed by 2-dehydro-3-deoxyphosphogluconate aldolase / (4S)-4-hydroxy-2-oxoglutarate aldolase: HNO52_15505.
  L-Asparagine <=> L-Aspartate. L-Asparagine + H2O <=> L-Aspartate + Ammonia (R00485, EC 3.5.1.1). Catalysed by L-asparaginase: HNO52_09495.
  Nitrile <=> Ammonia. Nitrile + 2 H2O <=> Carboxylate + Ammonia (R00540, EC 3.5.5.1). Catalysed by nitrilase: HNO52_05525.
  ITP <=> IMP. ITP + H2O <=> IMP + Diphosphate (R00720, EC 3.6.1.66). Catalysed by XTP/dITP diphosphohydrolase: rdgB; nucleoside triphosphate diphosphatase: mazG.
  ITP <=> IDP. ATP + IDP <=> ADP + ITP (R00722, EC 2.7.4.6). Catalysed by nucleoside-diphosphate kinase: ndk.
  Ethanol <=> Acetaldehyde. Ethanol + NAD+ <=> Acetaldehyde + NADH + H+ (R00754, EC 1.1.1.1). Catalysed by S-(hydroxymethyl)glutathione dehydrogenase / alcohol dehydrogenase: HNO52_04835; alcohol dehydrogenase, propanol-preferring: HNO52_13880.

This pathway is Metabolic pathways - Billgrantia diversa.
KEGG pathway hamc01100
